Halo_GEM_v1.1 (Halo-GEM): Tyrosine, Tryptophan, and Phenylalanine Metabolism
Organism: an organism that the file does not name
18 reactions and 16 genes.

1. Tyrosine transaminase (TYROSINE-AMINOTRANSFERASE-RXN), EC 2.6.1.1, 2.6.1.5, 2.6.1.57, 2.6.1.9
   2-Oxoglutarate + L-Tyrosine <=> L-Glutamate + 3-(4-Hydroxyphenyl)pyruvate  (cytosol)
   Genes: TD01GL001646 or TD01GL000683

2. Phenylalanine transaminase (PHEAMINOTRANS-RXN), EC 2.6.1.1, 2.6.1.42, 2.6.1.5, 2.6.1.57, 2.6.1.58, 2.6.1.9
   2-Oxoglutarate + L-Phenylalanine <=> Phenylpyruvate + L-Glutamate  (cytosol)
   Genes: TD01GL001646 or TD01GL000683

3. Shikimate dehydrogenase (SHIKIMATE-5-DEHYDROGENASE-RXN), EC 1.1.1.25, 1.1.1.282
   3-Dehydroshikimate + NADPH + H+ <=> NADP+ + Shikimate  (cytosol)
   Genes: TD01GL000641

4. Shikimate kinase (SHIKIMATE-KINASE-RXN), EC 2.7.1.71
   ATP + Shikimate => ADP + H+ + Shikimate 5-phosphate  (cytosol)
   Genes: TD01GL000726

5. 3-phosphoshikimate 1-carboxyvinyltransferase (2.5.1.19-RXN), EC 2.5.1.19
   Phosphoenolpyruvate + Shikimate 5-phosphate <=> 5-O-(1-Carboxyvinyl)-3-phosphoshikimate + Phosphate  (cytosol)
   Genes: TD01GL002004

6. Chorismate synthase (CHORISMATE-SYNTHASE-RXN), EC 4.2.3.5
   5-O-(1-Carboxyvinyl)-3-phosphoshikimate => Chorismate + Phosphate  (cytosol)
   Genes: TD01GL001167

7. Anthranilate synthase (ANTHRANSYN-RXN), EC 4.1.3.27
   Chorismate + L-Glutamine => Anthranilate + L-Glutamate + H+ + Pyruvate  (cytosol)
   Genes: TD01GL001227 and TD01GL002214

8. Anthranilate phosphoribosyltransferase (PRTRANS-RXN), EC 2.4.2.18
   Anthranilate + 5-Phospho-alpha-D-ribose 1-diphosphate => N-(5-Phospho-D-ribosyl)anthranilate + Diphosphate  (cytosol)
   Genes: TD01GL001227

9. Phosphoribosylanthranilate isomerase (irreversible) (PRAISOM-RXN), EC 5.3.1.24
   N-(5-Phospho-D-ribosyl)anthranilate => 1-(2-Carboxyphenylamino)-1-deoxy-D-ribulose 5-phosphate  (cytosol)
   Genes: TD01GL001633 or TD01GL001228

10. Indole-3-glycerol-phosphate synthase (IGPSYN-RXN), EC 4.1.1.48
   1-(2-Carboxyphenylamino)-1-deoxy-D-ribulose 5-phosphate + H+ => CO2 + H2O + C'-(3-Indolyl)-glycerol 3-phosphate  (cytosol)
   Genes: TD01GL001228

11. Tryptophan synthase (indoleglycerol phosphate) (TRYPSYN-RXN), EC 4.2.1.20
   C'-(3-Indolyl)-glycerol 3-phosphate + L-Serine => H2O + Glyceraldehyde 3-phosphate + L-Tryptophan  (cytosol)
   Genes: TD01GL002722 and TD01GL002723

12. Tryptophan synthase (indoleglycerol phosphate) (RXN0-2381), EC 4.1.2.8, 4.2.1.20
   C'-(3-Indolyl)-glycerol 3-phosphate => Glyceraldehyde 3-phosphate + Indole  (cytosol)
   Genes: TD01GL002722 and TD01GL002723

13. Tryptophan synthase (indole) (RXN0-2382), EC 4.2.1.122, 4.2.1.20
   Indole + L-Serine => H2O + L-Tryptophan  (cytosol)
   Genes: TD01GL002722 and TD01GL002723

14. Chorismate mutase (CHORISMATEMUT-RXN), EC 5.4.99.5
   Chorismate => Prephenate  (cytosol)
   Genes: TD01GL002005

15. Prephenate dehydratase (PREPHENATEDEHYDRAT-RXN), EC 4.2.1.51, 4.2.1.91
   Prephenate + H+ => CO2 + H2O + Phenylpyruvate  (cytosol)
   Genes: TD01GL002005

16. Prephenate dehydrogenase (PREPHENATEDEHYDROG-RXN), EC 1.3.1.12
   NAD+ + Prephenate => CO2 + NADH + 3-(4-Hydroxyphenyl)pyruvate  (cytosol)
   Genes: TD01GL002004

17. 3-deoxy-D-arabino-heptulosonate 7-phosphate synthetase (DAHPSYN-RXN), EC 2.5.1.54
   H2O + D-Erythrose 4-phosphate + Phosphoenolpyruvate => 2-Dehydro-3-deoxy-D-arabino-heptonate 7-phosphate + Phosphate  (cytosol)
   Genes: TD01GL000546 or TD01GL002236

18. 3-dehydroquinate synthase (3-DEHYDROQUINATE-SYNTHASE-RXN), EC 4.2.3.4
   2-Dehydro-3-deoxy-D-arabino-heptonate 7-phosphate => Phosphate + 3-Dehydroquinate  (cytosol)
   Genes: TD01GL000727

Genes: TD01GL002722, TD01GL002723, TD01GL001646, TD01GL000683, TD01GL000641, TD01GL002004, TD01GL001227, TD01GL002214, TD01GL002005, TD01GL001167, TD01GL001633, TD01GL001228, TD01GL000546, TD01GL002236, TD01GL000726, TD01GL000727